Inositol phosphate metabolism - Sinorhizobium meliloti 1021
KEGG pathway sme00562
Organism: Sinorhizobium meliloti 1021 (Prokaryotes > Bacteria > Alphaproteobacteria > Sinorhizobium)
Projected from a reference pathway through KEGG orthologs, so not all of it need apply to this organism.
Class: Metabolism > Carbohydrate metabolism

Reactions:
  1D-myo-Inositol 3-phosphate => myo-Inositol. 1D-myo-Inositol 3-phosphate + H2O <=> myo-Inositol + Orthophosphate (R01187, EC 3.1.3.25). Catalysed by myo-inositol-1(or 4)-monophosphatase: SM_b20150, SM_b20159, SM_b20362, SMc00896, suhB (SMc03994).
  Inositol 1-phosphate => myo-Inositol. Inositol 1-phosphate + H2O <=> myo-Inositol + Orthophosphate (R01185, EC 3.1.3.25). Catalysed by myo-inositol-1(or 4)-monophosphatase: SM_b20150, SM_b20159, SM_b20362, SMc00896, suhB.
  myo-Inositol <=> 2,4,6/3,5-Pentahydroxycyclohexanone. myo-Inositol + NAD+ <=> 2,4,6/3,5-Pentahydroxycyclohexanone + NADH + H+ (R01183, EC 1.1.1.18). Catalysed by myo-inositol 2-dehydrogenase / D-chiro-inositol 1-dehydrogenase: idhA (SM_b20899).
  2,4,6/3,5-Pentahydroxycyclohexanone <=> 3D-3,5/4-Trihydroxycyclohexane-1,2-dione. 2,4,6/3,5-Pentahydroxycyclohexanone <=> 3D-3,5/4-Trihydroxycyclohexane-1,2-dione + H2O (R02782, EC 4.2.1.44). Catalysed by inosose dehydratase: iolE (SMc00433).
  3D-3,5/4-Trihydroxycyclohexane-1,2-dione => 5-Deoxy-D-glucuronate. 3D-3,5/4-Trihydroxycyclohexane-1,2-dione + H2O <=> 5-Deoxy-D-glucuronate (R08603, EC 3.7.1.22). Catalysed by 3D-(3,5/4)-trihydroxycyclohexane-1,2-dione acylhydrolase (decyclizing): iolD (SMc01166).
  5-Deoxy-D-glucuronate <=> 2-Deoxy-5-keto-D-gluconic acid (R08503, EC 5.3.1.30). Catalysed by 5-deoxy-glucuronate isomerase: iolB (SMc00432).
  2-Deoxy-5-keto-D-gluconic acid => 2-Deoxy-5-keto-D-gluconic acid 6-phosphate. 2-Deoxy-5-keto-D-gluconic acid + ATP <=> 2-Deoxy-5-keto-D-gluconic acid 6-phosphate + ADP (R05661, EC 2.7.1.92). Catalysed by 5-dehydro-2-deoxygluconokinase: iolC (SMc01165).
  3-Oxopropanoate => Acetyl-CoA. 3-Oxopropanoate + CoA + NAD+ <=> Acetyl-CoA + CO2 + NADH + H+ (R00705, EC 1.2.1.18, 1.2.1.27). Catalysed by malonate-semialdehyde dehydrogenase (acetylating) / methylmalonate-semialdehyde dehydrogenase: mmsA (SMc00781).
  3-Oxopropanoate => Acetyl-CoA. 3-Oxopropanoate + CoA + NADP+ <=> Acetyl-CoA + CO2 + NADPH + H+ (R00706, EC 1.2.1.18). Catalysed by malonate-semialdehyde dehydrogenase (acetylating) / methylmalonate-semialdehyde dehydrogenase: mmsA.
  Glycerone phosphate => D-Glyceraldehyde 3-phosphate. D-Glyceraldehyde 3-phosphate <=> Glycerone phosphate (R01015, EC 5.3.1.1). Catalysed by triosephosphate isomerase (TIM): tpiA (SMc01023).
  myo-Inositol 4-phosphate => myo-Inositol. myo-Inositol 4-phosphate + H2O <=> myo-Inositol + Orthophosphate (R01186, EC 3.1.3.25). Catalysed by myo-inositol-1(or 4)-monophosphatase: SM_b20150, SM_b20159, SM_b20362, SMc00896, suhB.
  D-Glucose 6-phosphate <=> 1D-myo-Inositol 3-phosphate (R07324, EC 5.5.1.4). Catalysed by myo-inositol-1-phosphate synthase: SM_b20249.
  1D-chiro-Inositol <=> 1-Keto-D-chiro-inositol. 1D-chiro-Inositol + NAD+ <=> 1-Keto-D-chiro-inositol + NADH + H+ (R09951, EC 1.1.1.369). Catalysed by myo-inositol 2-dehydrogenase / D-chiro-inositol 1-dehydrogenase: idhA.
  1-Keto-D-chiro-inositol <=> 2,4,6/3,5-Pentahydroxycyclohexanone (R09952, EC 5.3.99.11). Catalysed by 2-keto-myo-inositol isomerase: SM_b20711.
